Cardiolipin Biosynthesis CL(14:1(9Z)/16:0/16:1(11Z)/20:1(11Z)) (SMP0010155, PW011013)

Organism: Saccharomyces cerevisiae
Category: Metabolite Pathway / Metabolic

Description:
The biosynthesis of cardiolipin (CL) begins in the endoplasmic reticulum. Glycerone phosphate interacts with an NADPH resulting in the release of NADP and glycerol 3-phosphate. Glycerol 3-phosphate reacts with glycerol-3-phosphate O-acyltransferase resulting in the release of 1-acyl-sn-glycerol 3-phosphate (lysophosphatidic acid or LysoPA). The resulting compound reacts with an acyl-CoA via lysophosphatidate acyltransferase, resulting in the release of a phosphatidic acid (PA or 1,2-diacyl-sn-glycerol 3-phosphate). Phosphatidic acid is transported to the mitochondrial outer membrane. Once in, it gets transported into the mitochondrial inner membrane. The phosphatidic acid reacts with cytidine triphosphate through a phosphatidate cytidyltransferase resulting in the release of a CDP-diacylglycerol (CDP-DG). The resulting compound reacts with a glycerol 3-phosphate through a CDP-diacylglycerol-glycerol-3-phosphate 3-phosphatidyltransferase resulting in the release of cytidine monophosphate and phosphatidylglycerophosphate (PGP). PGP reacts with phosphatidylglycerophosphatase GEP4 resulting in the release of phosphatidylglycerol (PG). PG reacts with a CDP-DG through a cardiolipin synthase resulting in the release of CL and cytidine monophosphate. Cardiolipin remodelling begins with the removal of an acyl chain to form 1-monolysocardiolipin (1-MLCL) via the lipase Cld1p. This is followed by the enzyme Taz1p transferring an acyl chain from a phospholipid (e.g. phosphatidylcholine) to reform cardiolipin.

Steps:
1. Hydrogen Ion + Glycerone phosphate + NADPH => NADP + Glycerol 3-phosphate
2. (2E)-Hexadecenoyl-CoA + Glycerol 3-phosphate => Coenzyme A + 1-palmitoylglycerol 3-phosphate; enzyme: Glycerol-3-phosphate O-acyltransferase (GPT2, SCT1)
3. Palmityl-CoA + 1-palmitoylglycerol 3-phosphate => Coenzyme A + PA(14:1(9Z)/16:0); enzyme: oleoyl-CoA: lysophosphatidate acyltransferase (LOA1, ALE1, TGL4, SLC1, TGL5)
4. Transport: PA(14:1(9Z)/16:0) [Mitochondrial Outer Membrane] => PA(14:1(9Z)/16:0) [Inner Membrane]; transporter: Ups1/Mdm35p heterodimer (UPS1, MDM35)
5. Transport: PA(14:1(9Z)/16:0) [Endoplasmic Reticulum] => PA(14:1(9Z)/16:0) [Mitochondrial Outer Membrane]; transporter: ERMES COMPLEX (MMM1, MDM12, MDM10, MDM34)
6. Cytidine triphosphate + Hydrogen Ion + PA(14:1(9Z)/16:0) => Pyrophosphate + CDP-DG(14:1(9Z)/16:0); enzyme: Phosphatidate cytidylyltransferase (CDS1, TAM41); EC 2.7.7.41
7. CDP-DG(14:1(9Z)/16:0) + Glycerol 3-phosphate => Cytidine monophosphate + PGP(14:1(9Z)/16:0) + Hydrogen Ion; enzyme: CDP-diacylglycerol--glycerol-3-phosphate 3-phosphatidyltransferase (PGS1); EC 2.7.8.5
8. Water + PGP(14:1(9Z)/16:0) => PG(14:1(9Z)/16:0) + Phosphate; enzyme: Phosphatidylglycerophosphatase GEP4, mitochondrial (GEP4); EC 3.1.3.27
9. CDP-DG(16:1(11Z)/20:1(11Z)) + PG(14:1(9Z)/16:0) => Cytidine monophosphate + CL(14:1(9Z)/16:0/16:1(11Z)/20:1(11Z)) + Hydrogen Ion; enzyme: Cardiolipin synthase (CMP-forming) (CRD1); EC 2.7.8.41
10. CL(14:1(9Z)/16:0/16:1(11Z)/20:1(11Z)) => CL(14:1(9Z)/16:0/16:1(11Z)/20:1(11Z)) (the change is not specified)
11. CL(14:1(9Z)/16:0/16:1(11Z)/20:1(11Z)) => 1-MLCL(0:0/16:0/16:0/16:0); enzyme: lipase Cldp1 (CENPK1137D_3078)
12. 1-MLCL(0:0/16:0/16:0/16:0) => 2-MLCL(16:0/16:0/16:0/0:0)
13. 2-MLCL(16:0/16:0/16:0/0:0) => 2-MLCL(16:0/16:0/16:0/0:0) (the change is not specified)
14. 2-MLCL(16:0/16:0/16:0/0:0) => CL(14:1(9Z)/16:0/16:1(11Z)/20:1(11Z)); enzyme: transacylase Taz1p (CENPK1137D_1833)

Proteins:
Glycerol-3-phosphate O-acyltransferase 2 (GPT2, P36148); Glycerol-3-phosphate O-acyltransferase 1 (SCT1, P32784); acyl-CoA:lyso-phospholipid acyltransferase (ALE1, Q08548); Probable 1-acyl-sn-glycerol-3-phosphate acyltransferase (SLC1, P33333); Lipase 4 (TGL4, P36165); Lysophosphatidic acid:oleoyl-CoA acyltransferase 1 (LOA1, Q06508); Lipase 5 (TGL5, Q12043); CDP-diacylglycerol--glycerol-3-phosphate 3-phosphatidyltransferase (PGS1, P25578); Phosphatidate cytidylyltransferase, mitochondrial (TAM41, P53230); Phosphatidylglycerophosphatase GEP4, mitochondrial (GEP4, P38812); Protein UPS1, mitochondrial (UPS1, Q05776); Mitochondrial distribution and morphology protein 34 (MDM34, P53083); Phosphatidate cytidylyltransferase (CDS1, P38221); Mitochondrial distribution and morphology protein 35 (MDM35, O60200); Maintenance of mitochondrial morphology protein 1 (MMM1, P41800); Mitochondrial distribution and morphology protein 10 (MDM10, P18409); Mitochondrial distribution and morphology protein 12 (MDM12, Q92328); Cardiolipin synthase (CMP-forming) (CRD1, Q07560); lipase Cldp1 (CENPK1137D_3078, N1P9W4); transacylase Taz1p (CENPK1137D_1833, N1NWI7)

Metabolites:
(2E)-Hexadecenoyl-CoA; 1-MLCL(0:0/16:0/16:0/16:0); 1-palmitoylglycerol 3-phosphate; 2-MLCL(16:0/16:0/16:0/0:0); CDP-DG(14:1(9Z)/16:0); CDP-DG(16:1(11Z)/20:1(11Z)); CL(14:1(9Z)/16:0/16:1(11Z)/20:1(11Z)); Coenzyme A; Cytidine monophosphate; Cytidine triphosphate; Glycerol 3-phosphate; Glycerone phosphate; Hydrogen Ion; NADP; NADPH; PA(14:1(9Z)/16:0); PG(14:1(9Z)/16:0); PGP(14:1(9Z)/16:0); Palmityl-CoA; Phosphate; Pyrophosphate; Water

References:
PMID 8196651, PMID 7961476, PMID 15210723, PMID 7476212, PMID 8789261, PMID 9169874, PMID 11544256, PMID 8196765, PMID 24374639, PMID 7608137, PMID 1332308, PMID 8972579, PMID 8203164